Lactobacillus spicheri strain LP38 (Tjmoutinho/Lactobacillus), a genome-scale metabolic model of Levilactobacillus spicheri: subsystems with one or two reactions
The model file names no subsystems; reactions are grouped by the subsystem or pathway that their identifiers have in BiGG, VMH, KEGG or MetaCyc, so a group may be only a fragment of its pathway.

1. S-ribosylhomocysteine lyase, EC 4.4.1.21
   S-Ribosylhomocysteine -> Homocysteine + 4-5-dihydroxy-2-3-pentanedione  (cytosol)
   Genes: 216463_._3_._peg_._646
Subsystem: S-adenosyl-L-methionine cycle I

1. diphosphate phosphohydrolase, EC 3.6.1.1
   H2O + PPi -> 2 Phosphate + H+  (cytosol)
   Genes: 216463_._3_._peg_._1117
Subsystem: (aminomethyl)phosphonate degradation

1. N-Acetyl-beta-alanine amidohydrolase, EC 3.5.1.21
   H2O + N-Acetyl-beta-alanine <-> Acetate + beta-Alanine  (cytosol)
   Genes: 216463_._3_._peg_._8
2. L-aspartate 1-carboxy-lyase (beta-alanine-forming), EC 4.1.1.11, 4.1.1.15
   L-Aspartate + H+ -> CO2 + beta-Alanine  (cytosol)
   Genes: 216463_._3_._peg_._398
Subsystem: beta-Alanine metabolism

1. CTP:ethanolamine-phosphate cytidylyltransferase, EC 2.7.7.14
   CTP + Ciliatine <-> PPi + H+ + CMPciliatine  (cytosol)
   Genes: 216463_._3_._peg_._2523
Subsystem: Phosphonate and phosphinate metabolism

1. galactarate hydro-lyase (5-dehydro-4-deoxy-D-glucarate-forming), EC 4.2.1.42
   D-Mucic acid -> H2O + 5-Dehydro-4-deoxy-D-glucarate  (cytosol)
   Genes: 216463_._3_._peg_._1790
2. rxn07493, EC 2.7.7.-, 2.7.7.69
   Phosphate + H+ + GDP-L-galactose <-> GDP + L-Galactose 1-phosphate  (cytosol)
   Genes: 216463_._3_._peg_._1139
Subsystem: Ascorbate and aldarate metabolism

1. 2-deoxy-D-gluconate 3-dehydrogenase, EC 1.1.1.125
   NAD + 2-Deoxy-D-gluconate <-> NADH + H+ + 3-Dehydro-2-deoxy-D-gluconate  (cytosol)
   Genes: 216463_._3_._peg_._1596
Subsystem: 2-deoxy-D-glucose 6-phosphate degradation

1. 1D-myo-Inositol 1-phosphate phosphohydrolase, EC 3.1.3.25
   H2O + Inositol 1-phosphate -> Phosphate + L-Inositol  (cytosol)
   Genes: 216463_._3_._peg_._1297
2. 1D-myo-Inositol 4-phosphate phosphohydrolase, EC 3.1.3.25
   H2O + Inositol 4-phosphate -> Phosphate + L-Inositol  (cytosol)
   Genes: 216463_._3_._peg_._1297
Subsystem: Inositol phosphate metabolism

1. N-(D-1-carboxyethyl)-beta-alanine:NAD+ oxidoreductase (beta-alanine-forming), EC 1.5.1.26
   H2O + NAD + beta-Alanopine <-> NADH + Pyruvate + H+ + beta-Alanine  (cytosol)
   Genes: 216463_._3_._peg_._1136
Subsystem: pyruvate fermentation to opines

1. acetaldehyde:NAD+ oxidoreductase (CoA-acetylating), EC 1.2.1.10
   NAD + CoA + Acetaldehyde <-> NADH + Acetyl-CoA + H+  (cytosol)
   Genes: 216463_._3_._peg_._2700
2. (S)-3-hydroxyacyl-CoA:NAD+ oxidoreductase, EC 1.1.1.157, 1.1.1.35
   NAD + 4 H+ + (3S)-3-Hydroxyadipyl-CoA <-> NADH + 3-Oxoadipyl-CoA  (cytosol)
   Genes: (216463_._3_._peg_._22 or 216463_._3_._peg_._499) or (216463_._3_._peg_._22 or 216463_._3_._peg_._499)
Subsystem: Phenylalanine metabolism

1. L-Citrulline N5-carbamoyldihydrolase, EC 3.5.1.20
   H2O + 2 H+ + Citrulline <-> CO2 + NH3 + Ornithine  (cytosol)
   Genes: 216463_._3_._peg_._1055 or 216463_._3_._peg_._1056 or 216463_._3_._peg_._1430 or 216463_._3_._peg_._1950
Subsystem: L-proline biosynthesis II (from arginine)

1. UDP-N-acetyl-D-mannosamine:N-acetyl-beta-D-glucosaminyldiphosphoundecaprenol beta-1,4-N-acetylmannosaminyltransferase, EC 2.4.1.187
   UDP-N-acetyl-D-mannosamine + Undecaprenyl diphospho N-acetyl-glucosamine <-> UDP + N-Acetyl-beta-D-mannosaminyl-1,4-N-acetyl-D- glucosaminyldiphosphoundecaprenol  (cytosol)
   Genes: 216463_._3_._peg_._11
Subsystem: poly(ribitol phosphate) wall teichoic acid biosynthesis I (B. subtilis)

1. rxn07312, EC 2.1.1.41
   S-Adenosyl-L-methionine + Cycloartenol <-> S-Adenosyl-homocysteine + H+ + 24-Methylenecycloartanol  (cytosol)
   Genes: 216463_._3_._peg_._1137
2. S-Adenosyl-L-methionine:zymosterol C-methyltransferase, EC 2.1.1.41
   S-Adenosyl-L-methionine + Zymosterol <-> S-Adenosyl-homocysteine + H+ + Fecosterol  (cytosol)
   Genes: 216463_._3_._peg_._1137
Subsystem: Steroid biosynthesis

1. Sphingomyelin cholinephosphohydrolase, EC 3.1.4.12
   H2O + Sphingomyelin <-> H+ + Ceramide + Phosphocholine  (cytosol)
   Genes: 216463_._3_._peg_._1941 or 216463_._3_._peg_._486
2. Acylneuraminyl hydrolase, EC 3.2.1.18
   Neu5Ac + Cerebroside <-> H2O + GM4  (cytosol)
   Genes: 216463_._3_._peg_._1054
Subsystem: Sphingolipid metabolism

1. sucrose:sucrose 1'-beta-D-fructosyltransferase, EC 2.4.1.99
   2 Sucrose <-> D-Glucose + 1F-beta-D-Fructosylsucrose  (cytosol)
   Genes: 216463_._3_._peg_._12
Subsystem: fructan biosynthesis

1. glycerol transport in/out via diffusion reversible
   Glycerol [cytosol] <-> Glycerol [extracellular]
   Genes: 216463_._3_._peg_._1263 or 216463_._3_._peg_._2425 or 216463_._3_._peg_._441
Subsystem: glycerol degradation I

1. ATP:3'-dephospho-CoA 5-triphosphoribosyltransferase, EC 2.4.2.52, 2.7.8.25
   ATP + Dephospho-CoA <-> Adenine + 2'-(5''-triphosphoribosyl)-3'-dephospho-CoA  (cytosol)
   Genes: 216463_._3_._peg_._1615
Subsystem: citrate lyase activation

1. rxn03762, EC 2.5.1.66
   L-Arginine + Glyceraldehyde3-phosphate <-> Phosphate + H+ + L-N2-(2-Carboxyethyl)arginine  (cytosol)
   Genes: 216463_._3_._peg_._1625 or 216463_._3_._peg_._215
Subsystem: Clavulanic acid biosynthesis

1. (S)-3-Hydroxybutanoyl-CoA:NADP+ oxidoreductase, EC 1.1.1.157, 1.1.1.36
   NADP + 3-Hydroxybutanoyl-CoA <-> NADPH + 2 H+ + Acetoacetyl-CoA  (cytosol)
   Genes: 216463_._3_._peg_._22
Subsystem: acetyl-CoA fermentation to butanoate II

1. acetyl-CoA:acetoacetyl-CoA C-acetyltransferase (thioester-hydrolysing, carboxymethyl-forming), EC 2.3.3.10, 4.1.3.5
   H2O + Acetyl-CoA + Acetoacetyl-CoA -> CoA + H+ + HMG-CoA  (cytosol)
   Genes: 216463_._3_._peg_._1254
Subsystem: Synthesis and degradation of ketone bodies

1. Glutathione: 15-HPETE oxidoreductase, EC 1.11.1.9
   2 GSH + 15(S)-HPETE <-> H2O + Oxidized glutathione + 15(S)-HETE  (cytosol)
   Genes: 216463_._3_._peg_._2155
2. Glutathione: 5-HPETE oxidoreductase, EC 1.11.1.9
   2 GSH + 5(S)-HPETE <-> H2O + Oxidized glutathione + 5-HETE  (cytosol)
   Genes: 216463_._3_._peg_._2155
Subsystem: Arachidonic acid metabolism

1. rxn07261, EC 2.7.8.1
   CMP + 2 H+ + Plasmenylethanolamine <-> CDPethanolamine + 1-Alkenyl-2-acylglycerol  (cytosol)
   Genes: 216463_._3_._peg_._1346
2. CDPethanolamine:1-alkyl-2-acylglycerol ethanolaminephosphotransferase, EC 2.7.8.1
   CDPethanolamine + 1-Alkyl-2-acylglycerol <-> CMP + 2 H+ + 1-Alkyl-2-acylglycerophosphoethanolamine  (cytosol)
   Genes: 216463_._3_._peg_._1346
Subsystem: Ether lipid metabolism

1. ATP:lipoate adenylyltransferase, EC 2.7.7.63
   ATP + Lipoate <-> PPi + Lipoyl-AMP  (cytosol)
   Genes: 216463_._3_._peg_._1039 or 216463_._3_._peg_._1599 or 216463_._3_._peg_._1927
Subsystem: Lipoic acid metabolism

1. UDP galactose:undecaprenyl-phosphate galactose phosphotransferase, EC 2.7.8.6
   UDP-galactose + Undecaprenylphosphate <-> UMP + alpha-D-Galactosyl-diphosphoundecaprenol  (cytosol)
   Genes: 216463_._3_._peg_._1795
Subsystem: succinoglycan biosynthesis

1. selenophosphate:L-seryl-tRNASec selenium transferase, EC 2.9.1.1
   H+ + Selenophosphate + L-Seryl-tRNA(Sec) <-> Phosphate + L-Selenocysteinyl-tRNA(Sec)  (cytosol)
   Genes: 216463_._3_._peg_._1033 or 216463_._3_._peg_._145
Subsystem: Selenocompound metabolism

1. 6-Amino-2-oxohexanoate cyclation
   2-Oxo-6-aminocaproate -> H2O + H+ + delta1-Piperideine-2-carboxylate  (cytosol)
2. N2-(D-1-carboxylethyl)-L-lysine:NADP+ oxidoreductase (L-lysine-forming), EC 1.5.1.16
   H2O + NADP + Lysopine <-> NADPH + Pyruvate + L-Lysine + H+  (cytosol)
   Genes: 216463_._3_._peg_._7
Subsystem: Lysine degradation

1. trans-3-Chloro-2-propene-1-ol:NAD+ oxidoreductase, EC 1.1.1.1
   NAD + trans-3-Chloro-2-propene-1-ol <-> NADH + H+ + 3-Chloroallyl aldehyde  (cytosol)
   Genes: 216463_._3_._peg_._1970 or 216463_._3_._peg_._2207 or 216463_._3_._peg_._2390 or 216463_._3_._peg_._2514 or 216463_._3_._peg_._2700 or 216463_._3_._peg_._493 or 216463_._3_._peg_._777
2. cis-3-Chloro-2-propene-1-ol:NAD+ oxidoreductase, EC 1.1.1.1
   NAD + cis-3-Chloro-2-propene-1-ol <-> NADH + H+ + cis-3-Chloroallyl aldehyde  (cytosol)
   Genes: 216463_._3_._peg_._1970 or 216463_._3_._peg_._2207 or 216463_._3_._peg_._2390 or 216463_._3_._peg_._2514 or 216463_._3_._peg_._2700 or 216463_._3_._peg_._493 or 216463_._3_._peg_._777
Subsystem: Chloroalkane and chloroalkene degradation

1. S-Adenosyl-L-methionine:5,7,4'-trihydroxyflavone 4'-O-methyltransferase, EC 2.1.1.75
   S-Adenosyl-L-methionine + Apigenin <-> S-Adenosyl-homocysteine + H+ + Acacetin  (cytosol)
   Genes: 216463_._3_._peg_._520
Subsystem: Flavone and flavonol biosynthesis

1. Farnesyl diphosphate:Isopentenyl diphosphate farnesyl cistransferase, EC 2.5.1.-
   Isopentenyldiphosphate + Farnesyldiphosphate -> PPi + H+ + trans,trans,cis-Geranylgeranyl diphosphate  (cytosol)
   Genes: 216463_._3_._peg_._1236
Subsystem: rubber biosynthesis

1. nitrite:NADP+ oxidoreductase, EC 1.7.1.2, 1.7.1.3
   H2O + NADP + Nitrite <-> NADPH + H+ + Nitrate  (cytosol)
   Genes: 216463_._3_._peg_._2008
Subsystem: Nitrogen metabolism

1. dimethylallyl-diphosphate:leachianone-G 2''-dimethylallyltransferase, EC 2.5.1.71
   DMAPP + Leachianone G <-> PPi + H+ + Sophoraflavanone G  (cytosol)
   Genes: 216463_._3_._peg_._2490
2. dimethylallyl-diphosphate:naringenin 8-dimethylallyltransferase, EC 2.5.1.70
   DMAPP + Naringenin <-> PPi + H+ + Flavaprenin  (cytosol)
   Genes: 216463_._3_._peg_._1809
Subsystem: sophoraflavanone G biosynthesis

1. (2-naphthyl)methanol:NAD+ oxidoreductase, EC 1.1.1.1
   NAD + (2-Naphthyl)methanol <-> NADH + H+ + 2-Naphthaldehyde  (cytosol)
   Genes: 216463_._3_._peg_._1970 or 216463_._3_._peg_._2207 or 216463_._3_._peg_._2390 or 216463_._3_._peg_._2514 or 216463_._3_._peg_._2700 or 216463_._3_._peg_._493 or 216463_._3_._peg_._777
2. 1-hydroxymethylnaphthalene:NAD+ oxidoreductase, EC 1.1.1.1
   NAD + 1-Naphthalenemethanol <-> NADH + H+ + 1-Naphthaldehyde  (cytosol)
   Genes: 216463_._3_._peg_._1970 or 216463_._3_._peg_._2207 or 216463_._3_._peg_._2390 or 216463_._3_._peg_._2514 or 216463_._3_._peg_._2700 or 216463_._3_._peg_._493 or 216463_._3_._peg_._777
Subsystem: Naphthalene degradation

1. rxn11040, EC 1.1.1.343, 1.1.1.44
   NAD + 6-Phospho-D-gluconate <-> NADH + CO2 + D-Ribulose5-phosphate  (cytosol)
   Genes: 216463_._3_._peg_._1260 or 216463_._3_._peg_._2647
Subsystem: heterolactic fermentation

1. F(1)-ATPase, EC 3.6.3.14, 7.1.2.2
   ADP [cytosol] + Phosphate [cytosol] + 4 H+ [extracellular] <-> H2O [cytosol] + ATP [cytosol] + 3 H+ [cytosol]
   Genes: 216463_._3_._peg_._1619 and 216463_._3_._peg_._1620 and 216463_._3_._peg_._1621 and 216463_._3_._peg_._1622 and 216463_._3_._peg_._1623
Subsystem: ATP biosynthesis

1. alanine racemase, EC 5.1.1.1
   L-Alanine <-> D-Alanine  (cytosol)
   Genes: 216463_._3_._peg_._199 or 216463_._3_._peg_._1391
2. D-AlanineD-Alanine ligase (ADP-forming), EC 6.3.2.4
   ATP + 2 D-Alanine -> ADP + Phosphate + H+ + Ala-Ala  (cytosol)
Subsystem: D-Alanine metabolism

1. (S)-malate hydro-lyase (fumarate-forming), EC 4.2.1.2
   L-Malate <-> H2O + Fumarate  (cytosol)
   Genes: 216463_._3_._peg_._1726
Subsystem: Citrate cycle (TCA cycle)

1. CTP:3-deoxy-D-manno-octulosonate cytidylyltransferase, EC 2.7.7.38
   CTP + KDO -> PPi + H+ + CMP-KDO  (cytosol)
   Genes: 216463_._3_._peg_._1235
Subsystem: Lipopolysaccharide biosynthesis

1. D-lactate dehydrogenase, EC 1.1.-.-, 1.1.2.4, 1.1.5.-
   D-Lactate + Ubiquinone-8 -> Pyruvate + Ubiquinol-8  (cytosol)
   Genes: 216463_._3_._peg_._1243 or 216463_._3_._peg_._838
Subsystem: superpathway of methylglyoxal degradation

1. dihydronicotinamide adenine dinucleotide-coenzyme Q reductase, EC 1.6.5.2, 1.6.5.3, 1.6.5.9
   NADH + H+ + Ubiquinone-8 -> NAD + Ubiquinol-8  (cytosol)
   Genes: 216463_._3_._peg_._658
Subsystem: aerobic respiration I (cytochrome c)

1. 2'-hydroxybiphenyl-2-sulfinate sulfohydrolase, EC 3.13.1.3
   H2O + 2'-Hydroxybiphenyl-2-sulfinate <-> Sulfite + 2-Biphenylol  (cytosol)
   Genes: 216463_._3_._peg_._530 or 216463_._3_._peg_._847
Subsystem: dibenzothiophene desulfurization

1. 3-hydroxy-5-methylhex-4-enoyl-CoA:NAD+ oxidoreductase, EC 1.1.1.35
   NAD + 3-Hydroxy-5-methylhex-4-enoyl-CoA <-> NADH + H+ + 5-Methyl-3-oxo-4-hexenoyl-CoA  (cytosol)
   Genes: 216463_._3_._peg_._22 or 216463_._3_._peg_._499
Subsystem: Geraniol degradation

1. (3S)-3-Hydroxyacyl-CoA:NAD+ oxidoreductase, EC 1.1.1.35
   NAD + (Hydroxymethylphenyl)succinyl-CoA <-> NADH + H+ + Benzoylsuccinyl-CoA  (cytosol)
   Genes: 216463_._3_._peg_._22 or 216463_._3_._peg_._499
Subsystem: Toluene degradation

1. violaxanthin-neoxanthin isomerase (epoxide-opening), EC 5.3.99.9
   Violaxanthin <-> Neoxanthin  (cytosol)
   Genes: 216463_._3_._peg_._1360 or 216463_._3_._peg_._36
2. violaxanthin-neoxanthin isomerase (epoxide-opening), EC 5.3.99.9
   9'-cis-Neoxanthin <-> 9-cis-Violaxanthin  (cytosol)
   Genes: 216463_._3_._peg_._1360 or 216463_._3_._peg_._36
Subsystem: Carotenoid biosynthesis

1. (Z)-phenylacetaldehyde-oxime hydro-lyase, EC 4.99.1.7
   (Z)-Phenylacetaldehyde oxime <-> H2O + Benzyl cyanide  (cytosol)
   Genes: 216463_._3_._peg_._199
Subsystem: Cyanoamino acid metabolism

1. geranylgeranyl-diphosphate:isopentenyl-diphosphate transtransferase, EC 2.5.1.81
   Isopentenyldiphosphate + Geranylgeranyl diphosphate -> PPi + H+ + pendp  (cytosol)
   Genes: 216463_._3_._peg_._1808
Subsystem: ophiobolin F biosynthesis

1. Trichloroethanol:NAD+ oxidoreductase, EC 1.1.1.1
   NADH + H+ + Chloral hydrate <-> H2O + NAD + Trichloroethanol  (cytosol)
   Genes: 216463_._3_._peg_._1970 or 216463_._3_._peg_._2207 or 216463_._3_._peg_._2390 or 216463_._3_._peg_._2514 or 216463_._3_._peg_._2700 or 216463_._3_._peg_._493 or 216463_._3_._peg_._777
Subsystem: Metabolism of xenobiotics by cytochrome P450

1. CMP-N-acetylneuraminate:alpha-N-acetylneuraminyl-2,3-beta-D-galactoside alpha-2,8-N-acetylneuraminyltransferase, EC 2.4.99.8
   CMP-N-acetylneuraminate + GM3 <-> CMP + H+ + GD3  (cytosol)
   Genes: 216463_._3_._peg_._2474
Subsystem: Glycosphingolipid biosynthesis - ganglio series

1. acyl-coenzyme A ligase, EC 6.2.1.3
   ATP + CoA + ocdca -> PPi + AMP + H+ + strcoa  (cytosol)
   Genes: 216463_._3_._peg_._2361
2. acyl-coenzyme A ligase, EC 6.2.1.3
   ATP + CoA + Myristic acid -> PPi + AMP + H+ + Myristoyl-CoA  (cytosol)
   Genes: 216463_._3_._peg_._2361
Subsystem: long-chain fatty acid activation

1. 5'-deoxy-5-fluorocytidine aminohydrolase, EC 3.5.4.5
   H2O + H+ + 5'-Deoxy-5-fluorocytidine <-> NH3 + Doxifluridine  (cytosol)
   Genes: 216463_._3_._peg_._2477
Subsystem: Drug metabolism - other enzymes

1. methyloxaloacetate carboxy-lyase (2-oxobutanoate-forming), EC 4.1.1.3
   CO2 + 2-Oxobutyrate <-> H+ + Methyloxaloacetate  (cytosol)
   Genes: 216463_._3_._peg_._2384
Subsystem: C5-Branched dibasic acid metabolism

1. 4-Hydroxyphenylpyruvate:oxygen oxidoreductase (decarboxylating), EC 1.2.3.13
   O2 + 2 p-hydroxyphenylpyruvate <-> 2 CO2 + 2 4-Hydroxyphenylacetate  (cytosol)
   Genes: 216463_._3_._peg_._231
2. 3,4-Dihydroxyphenylethyleneglycol:NAD+ oxidoreductase, EC 1.1.1.1
   NAD + 3,4-Dihydroxyphenylethyleneglycol <-> NADH + H+ + 3,4-Dihydroxymandelaldehyde  (cytosol)
   Genes: 216463_._3_._peg_._1970 or 216463_._3_._peg_._2207 or 216463_._3_._peg_._2390 or 216463_._3_._peg_._2514 or 216463_._3_._peg_._2700 or 216463_._3_._peg_._493 or 216463_._3_._peg_._777
Subsystem: Tyrosine metabolism

1. ATP:Sedoheptulose 7-phosphate 1-phosphotransferase, EC 2.7.1.11
   ATP + Sedoheptulose7-phosphate <-> ADP + H+ + Sedoheptulose 1,7-bisphosphate  (cytosol)
   Genes: 216463_._3_._peg_._1372 or 216463_._3_._peg_._1548
Subsystem: sedoheptulose bisphosphate bypass

1. D-glucose-6-phosphate:NADP+ 1-oxidoreductase, EC 1.1.1.363, 1.1.1.49
   NADP + D-glucose-6-phosphate <-> NADPH + H+ + 6-phospho-D-glucono-1-5-lactone  (cytosol)
   Genes: 216463_._3_._peg_._2650
Subsystem: pentose phosphate pathway (oxidative branch) I

1. propanal:NAD+ oxidoreductase (CoA-acylating), EC 1.2.1.-, 1.2.1.87
   NAD + CoA + Propanal <-> NADH + H+ + Propionyl-CoA  (cytosol)
   Genes: 216463_._3_._peg_._2408
Subsystem: Xylene degradation

1. D-Arabinonate hydro-lyase, EC 4.2.1.5
   D-Arabinonate <-> H2O + 2-Dehydro-3-deoxy-D-xylonate  (cytosol)
   Genes: 216463_._3_._peg_._735
Subsystem: superpathway of pentose and pentitol degradation

1. L-Isoleucine:NAD+ oxidoreductase(deaminating), EC 1.4.1.9
   H2O + NAD + L-Isoleucine -> NADH + NH3 + H+ + 3MOP  (cytosol)
Subsystem: Valine, leucine and isoleucine biosynthesis

1. 4-methyl-2-oxopentanoate:NAD+ oxidoreductase (CoA-mehtylpropanoylating), EC 1.2.1.25
   NAD + CoA + 4MOP -> NADH + CO2 + Isovaleryl-CoA  (cytosol)
Subsystem: L-leucine degradation I

1. (S)-3-methyl-2-oxopentanoate:NAD+ 2-oxidoreductase (CoA-methylbutanoylating), EC 1.2.1.-, 1.2.1.25
   NAD + CoA + 3MOP -> NADH + CO2 + 2-Methylbutyryl-CoA  (cytosol)
Subsystem: L-isoleucine degradation I

1. UDP-N-acetyl-D-glucosamine:undecaprenyl-phosphate N-acetyl-D-glucosamine phosphotransferase, EC 2.7.8.33
   UDP-N-acetylglucosamine + Undecaprenylphosphate -> UMP + Undecaprenyl diphospho N-acetyl-glucosamine  (cytosol)
Subsystem: enterobacterial common antigen biosynthesis